103621.21 (emmamglass/ProbioticsAndWomensHealth): Glyoxylate and dicarboxylate metabolism
Organism: Actinomyces urogenitalis
7 reactions and 18 genes.
The model file names no subsystems; reactions are grouped by the subsystem or pathway that their identifiers have in BiGG, VMH, KEGG or MetaCyc, so a group may be only a fragment of its pathway.
Identifiers like ard:AXF14_07765 are KEGG genes, often of other species, which seem to stand in for this genome's matching genes.

reaction | equation | compartment | EC | gene rule | PMID
Formyltetrahydrofolate Hydrolase | 10-Formyltetrahydrofolate + H2O <-> Formate + H+ + Tetrahydrofolate | cytosol | 3.5.1.10 | ard:AXF14_07765 | -
Nad+ Oxidoreductase | NAD + Formate -> NADH + CO2 | cytosol | 1.17.1.9, 1.2.1.2 | aak:AA2016_5392 or ard:AXF14_10240 or ard:AXF14_10245 | -
Aminomethyltransferase | NAD + Glycine + Tetrahydrofolate <-> NADH + CO2 + NH3 + 5-10-Methylenetetrahydrofolate | cytosol | 1.4.4.2, 1.8.1.4, 2.1.2.10 | naj:B1756_10535 or ard:AXF14_12715 or ard:AXF14_10010 or ntp:CRH09_11370 or cthm:CFE_2278 or ard:AXF14_12710 or ard:AXF14_12705 | -
Phosphoglycolate Phosphatase, Glyoxysomal | 2-Phosphoglycolate + H2O -> Phosphate + Glycolate | cytosol | 3.1.3.18 | ard:AXF14_11370 | -
(S)-2-Hydroxy-Acid Oxidase | O2 + Glycolate -> H2O2 + Glyoxalate | cytosol | 1.1.3.15 | dal:Dalk_0233 or dwu:DVJ83_02660 or bts:Btus_1991 | -
Glyoxylate Reductase (Nadp+) | NADP + Glycolate <-> NADPH + Glyoxalate + H+ | cytosol | 1.1.1.26, 1.1.1.79 | halu:HUG12_08345 | -
2-Keto-4-Hydroxyglutaric Aldolase | 4-Hydroxy-2-oxoglutarate <-> Pyruvate + Glyoxalate | cytosol | 4.1.3.16, 4.1.3.42 | amy:ADJ76_07895 or tcu:Tcur_1744 | -

Genes: naj:B1756_10535, ard:AXF14_12715, ard:AXF14_10010, ntp:CRH09_11370, cthm:CFE_2278, ard:AXF14_12710, ard:AXF14_12705, dal:Dalk_0233, dwu:DVJ83_02660, bts:Btus_1991, ard:AXF14_07765, aak:AA2016_5392, ard:AXF14_10240, ard:AXF14_10245, halu:HUG12_08345, ard:AXF14_11370, amy:ADJ76_07895, tcu:Tcur_1744